Metabolic pathways - Planococcus antarcticus (part 2 of 7)
KEGG pathway pana01100
Organism: Planococcus antarcticus (Prokaryotes > Bacteria > Bacilli > Planococcus)
The steps and any description are KEGG's general ones. This genome's genes are matched to them by orthology.

[Methionine salvage pathway (module M00034, complete in this genome)]
  Alternative to steps 4-5: 5'-Methylthioadenosine <=> S-Methyl-5-thio-D-ribose 1-phosphate. 5'-Methylthioadenosine + Orthophosphate <=> Adenine + S-Methyl-5-thio-D-ribose 1-phosphate (R01402, EC 2.4.2.28). Catalysed by purine-nucleoside/S-methyl-5'-thioadenosine phosphorylase / adenosine deaminase: BBH88_11790.
Step 6: S-Methyl-5-thio-D-ribose 1-phosphate <=> S-Methyl-5-thio-D-ribulose 1-phosphate (R04420, EC 5.3.1.23). Catalysed by methylthioribose-1-phosphate isomerase: mtnA (BBH88_03610).
Step 7: S-Methyl-5-thio-D-ribulose 1-phosphate <=> 2,3-Diketo-5-methylthiopentyl-1-phosphate. S-Methyl-5-thio-D-ribulose 1-phosphate <=> 2,3-Diketo-5-methylthiopentyl-1-phosphate + H2O (R07392, EC 4.2.1.109). Catalysed by methylthioribulose-1-phosphate dehydratase: BBH88_03590.
Step 8: 2,3-Diketo-5-methylthiopentyl-1-phosphate <=> 2-Hydroxy-3-keto-5-methylthiopentenyl-1-phosphate (R07393, EC 5.3.2.5). Catalysed by 2,3-diketo-5-methylthiopentyl-1-phosphate enolase: BBH88_03600.
Step 9: 2-Hydroxy-3-keto-5-methylthiopentenyl-1-phosphate <=> 1,2-Dihydroxy-5-(methylthio)pent-1-en-3-one. 2-Hydroxy-3-keto-5-methylthiopentenyl-1-phosphate + H2O <=> 1,2-Dihydroxy-5-(methylthio)pent-1-en-3-one + Orthophosphate (R07394, EC 3.1.3.87). Catalysed by 2-hydroxy-3-keto-5-methylthiopentenyl-1-phosphate phosphatase: BBH88_03595.
Step 10: 1,2-Dihydroxy-5-(methylthio)pent-1-en-3-one <=> 4-Methylthio-2-oxobutanoic acid. 1,2-Dihydroxy-5-(methylthio)pent-1-en-3-one + Oxygen <=> 4-Methylthio-2-oxobutanoic acid + Formate (R07364, EC 1.13.11.54). Catalysed by 1,2-dihydroxy-3-keto-5-methylthiopentene dioxygenase: BBH88_03585.
Step 11: 4-Methylthio-2-oxobutanoic acid => L-Methionine. L-Glutamine + 4-Methylthio-2-oxobutanoic acid <=> 2-Oxoglutaramate + L-Methionine (R12507, EC 2.6.1.117). Catalysed by L-glutamine---4-(methylsulfanyl)-2-oxobutanoate aminotransferase: BBH88_05510.

[Glycolysis (Embden-Meyerhof pathway), glucose => pyruvate (module M00001, complete in this genome)]
Step 1: alpha-D-Glucose <=> alpha-D-Glucose 6-phosphate. ATP + alpha-D-Glucose <=> ADP + alpha-D-Glucose 6-phosphate (R01786, EC 2.7.1.2). Catalysed by glucokinase: BBH88_18025, BBH88_18050.
Step 2: alpha-D-Glucose 6-phosphate <=> D-Fructose 6-phosphate (R13199, EC 5.3.1.9). Catalysed by glucose-6-phosphate isomerase: BBH88_16780.
Step 3: D-Fructose 6-phosphate <=> D-Fructose 1,6-bisphosphate. ATP + D-Fructose 6-phosphate <=> ADP + D-Fructose 1,6-bisphosphate (R00756, EC 2.7.1.11). Catalysed by 6-phosphofructokinase 1: BBH88_14365.
Step 4: D-Fructose 1,6-bisphosphate <=> Glycerone phosphate + D-Glyceraldehyde 3-phosphate (R01068, EC 4.1.2.13). Catalysed by fructose-bisphosphate aldolase, class I: BBH88_17220; fructose-bisphosphate aldolase, class II: BBH88_06840.
Step 5: Glycerone phosphate <=> D-Glyceraldehyde 3-phosphate. D-Glyceraldehyde 3-phosphate <=> Glycerone phosphate (R01015, EC 5.3.1.1). Catalysed by triosephosphate isomerase (TIM): BBH88_15515.
Step 6: D-Glyceraldehyde 3-phosphate <=> 3-Phospho-D-glyceroyl phosphate. D-Glyceraldehyde 3-phosphate + Orthophosphate + NAD+ <=> 3-Phospho-D-glyceroyl phosphate + NADH + H+ (R01061, EC 1.2.1.12, 1.2.1.59). Catalysed by glyceraldehyde 3-phosphate dehydrogenase (phosphorylating): BBH88_15525; glyceraldehyde-3-phosphate dehydrogenase (NAD(P)+) (phosphorylating): BBH88_14290. Alternatively: D-Glyceraldehyde 3-phosphate + Orthophosphate + NADP+ <=> 3-Phospho-D-glyceroyl phosphate + NADPH + H+ (R01063, EC 1.2.1.59). Catalysed by glyceraldehyde-3-phosphate dehydrogenase (NAD(P)+) (phosphorylating): BBH88_14290.
Step 7: 3-Phospho-D-glyceroyl phosphate <=> 3-Phospho-D-glycerate. ATP + 3-Phospho-D-glycerate <=> ADP + 3-Phospho-D-glyceroyl phosphate (R01512, EC 2.7.2.3). Catalysed by phosphoglycerate kinase: BBH88_15520.
Step 8: 3-Phospho-D-glycerate <=> 2-Phospho-D-glycerate. 2-Phospho-D-glycerate <=> 3-Phospho-D-glycerate (R01518, EC 5.4.2.11, 5.4.2.12). Catalysed by 2,3-bisphosphoglycerate-dependent phosphoglycerate mutase: BBH88_05720; 2,3-bisphosphoglycerate-independent phosphoglycerate mutase: BBH88_15510; 2,3-bisphosphoglycerate-dependent phosphoglycerate mutase: BBH88_03685.
Step 9: 2-Phospho-D-glycerate <=> Phosphoenolpyruvate. 2-Phospho-D-glycerate <=> Phosphoenolpyruvate + H2O (R00658, EC 4.2.1.11). Catalysed by enolase 1/2/3: BBH88_15505.
Step 10: Phosphoenolpyruvate <=> Pyruvate. ATP + Pyruvate <=> ADP + Phosphoenolpyruvate (R00200, EC 2.7.1.40). Catalysed by pyruvate kinase: BBH88_14360.

[Histidine biosynthesis, PRPP => histidine (module M00026, complete in this genome)]
Step 1: 5-Phospho-alpha-D-ribose 1-diphosphate <=> 1-(5-Phospho-D-ribosyl)-ATP. 1-(5-Phospho-D-ribosyl)-ATP + Diphosphate <=> ATP + 5-Phospho-alpha-D-ribose 1-diphosphate (R01071, EC 2.4.2.17). Catalysed by ATP phosphoribosyltransferase: BBH88_15615; ATP phosphoribosyltransferase regulatory subunit: BBH88_15620.
Step 2: 1-(5-Phospho-D-ribosyl)-ATP <=> Phosphoribosyl-AMP. 1-(5-Phospho-D-ribosyl)-ATP + H2O <=> Phosphoribosyl-AMP + Diphosphate (R04035, EC 3.6.1.31). Catalysed by phosphoribosyl-AMP cyclohydrolase / phosphoribosyl-ATP pyrophosphohydrolase: BBH88_15585.
Step 3: Phosphoribosyl-AMP <=> 5-(5-Phospho-D-ribosylaminoformimino)-1-(5-phosphoribosyl)-imidazole-4-carboxamide. Phosphoribosyl-AMP + H2O <=> 5-(5-Phospho-D-ribosylaminoformimino)-1-(5-phosphoribosyl)-imidazole-4-carboxamide (R04037, EC 3.5.4.19). Catalysed by phosphoribosyl-AMP cyclohydrolase / phosphoribosyl-ATP pyrophosphohydrolase: BBH88_15585.
Step 4: 5-(5-Phospho-D-ribosylaminoformimino)-1-(5-phosphoribosyl)-imidazole-4-carboxamide <=> N-(5'-Phospho-D-1'-ribulosylformimino)-5-amino-1-(5''-phospho-D-ribosyl)-4-imidazolecarboxamide (R04640, EC 5.3.1.16). Catalysed by phosphoribosylformimino-5-aminoimidazole carboxamide ribotide isomerase: BBH88_15595.
Step 5: N-(5'-Phospho-D-1'-ribulosylformimino)-5-amino-1-(5''-phospho-D-ribosyl)-4-imidazolecarboxamide <=> D-erythro-1-(Imidazol-4-yl)glycerol 3-phosphate. N-(5'-Phospho-D-1'-ribulosylformimino)-5-amino-1-(5''-phospho-D-ribosyl)-4-imidazolecarboxamide + L-Glutamine <=> D-erythro-1-(Imidazol-4-yl)glycerol 3-phosphate + 1-(5'-Phosphoribosyl)-5-amino-4-imidazolecarboxamide + L-Glutamate (R04558, EC 4.3.2.10). Catalysed by imidazole glycerol-phosphate synthase subunit HisF: BBH88_15590; imidazole glycerol-phosphate synthase subunit HisH: BBH88_15600.
Step 6: D-erythro-1-(Imidazol-4-yl)glycerol 3-phosphate <=> 3-(Imidazol-4-yl)-2-oxopropyl phosphate. D-erythro-1-(Imidazol-4-yl)glycerol 3-phosphate <=> 3-(Imidazol-4-yl)-2-oxopropyl phosphate + H2O (R03457, EC 4.2.1.19). Catalysed by imidazoleglycerol-phosphate dehydratase: BBH88_15605.
Step 7: 3-(Imidazol-4-yl)-2-oxopropyl phosphate <=> L-Histidinol phosphate. L-Histidinol phosphate + 2-Oxoglutarate <=> 3-(Imidazol-4-yl)-2-oxopropyl phosphate + L-Glutamate (R03243, EC 2.6.1.9). Catalysed by histidinol-phosphate aminotransferase: BBH88_01500.
Step 8: L-Histidinol phosphate <=> L-Histidinol. L-Histidinol phosphate + H2O <=> L-Histidinol + Orthophosphate (R03013, EC 3.1.3.15). Catalysed by histidinol-phosphatase (PHP family): BBH88_14520.
Step 9: L-Histidinol <=> L-Histidinal. L-Histidinol + NAD+ <=> L-Histidinal + NADH + H+ (R03012, EC 1.1.1.23). Catalysed by histidinol dehydrogenase: BBH88_15610.
Step 10: L-Histidinal <=> L-Histidine. L-Histidinal + H2O + NAD+ <=> L-Histidine + NADH + H+ (R01163, EC 1.1.1.23). Catalysed by histidinol dehydrogenase: BBH88_15610.

[Lysine biosynthesis, acetyl-DAP pathway, aspartate => lysine (module M00525, complete in this genome)]
Step 1: L-Aspartate <=> 4-Phospho-L-aspartate. ATP + L-Aspartate <=> ADP + 4-Phospho-L-aspartate (R00480, EC 2.7.2.4). Catalysed by aspartate kinase: BBH88_08165, BBH88_14100.
Step 2: 4-Phospho-L-aspartate <=> L-Aspartate 4-semialdehyde. L-Aspartate 4-semialdehyde + Orthophosphate + NADP+ <=> 4-Phospho-L-aspartate + NADPH + H+ (R02291, EC 1.2.1.11). Catalysed by aspartate-semialdehyde dehydrogenase: BBH88_09725.
Step 3: L-Aspartate 4-semialdehyde <=> (2S,4S)-4-Hydroxy-2,3,4,5-tetrahydrodipicolinate. L-Aspartate 4-semialdehyde + Pyruvate <=> (2S,4S)-4-Hydroxy-2,3,4,5-tetrahydrodipicolinate + H2O (R10147, EC 4.3.3.7). Catalysed by 4-hydroxy-tetrahydrodipicolinate synthase: BBH88_05110.
Step 4: (2S,4S)-4-Hydroxy-2,3,4,5-tetrahydrodipicolinate <=> 2,3,4,5-Tetrahydrodipicolinate. 2,3,4,5-Tetrahydrodipicolinate + NAD+ + H2O <=> (2S,4S)-4-Hydroxy-2,3,4,5-tetrahydrodipicolinate + NADH + H+ (R04198, EC 1.17.1.8). Catalysed by 4-hydroxy-tetrahydrodipicolinate reductase: BBH88_10345. Alternatively: 2,3,4,5-Tetrahydrodipicolinate + NADP+ + H2O <=> (2S,4S)-4-Hydroxy-2,3,4,5-tetrahydrodipicolinate + NADPH + H+ (R04199, EC 1.17.1.8). Catalysed by 4-hydroxy-tetrahydrodipicolinate reductase: BBH88_10345.
Step 5: 2,3,4,5-Tetrahydrodipicolinate <=> N-Acetyl-L-2-amino-6-oxopimelate. 2,3,4,5-Tetrahydrodipicolinate + Acetyl-CoA + H2O <=> N-Acetyl-L-2-amino-6-oxopimelate + CoA (R04364, EC 2.3.1.89). Catalysed by tetrahydrodipicolinate N-acetyltransferase: BBH88_08825.
Step 6: N-Acetyl-L-2-amino-6-oxopimelate <=> N6-Acetyl-LL-2,6-diaminoheptanedioate. N6-Acetyl-LL-2,6-diaminoheptanedioate + 2-Oxoglutarate <=> N-Acetyl-L-2-amino-6-oxopimelate + L-Glutamate (R04467, EC 2.6.1.-). Catalysed by aminotransferase: BBH88_08150.
Step 7: N6-Acetyl-LL-2,6-diaminoheptanedioate <=> LL-2,6-Diaminoheptanedioate. N6-Acetyl-LL-2,6-diaminoheptanedioate + H2O <=> Acetate + LL-2,6-Diaminoheptanedioate (R02733, EC 3.5.1.47). Catalysed by N-acetyldiaminopimelate deacetylase: BBH88_08830.
Step 8: LL-2,6-Diaminoheptanedioate <=> meso-2,6-Diaminoheptanedioate (R02735, EC 5.1.1.7). Catalysed by diaminopimelate epimerase: BBH88_10920.
Step 9: meso-2,6-Diaminoheptanedioate <=> L-Lysine. meso-2,6-Diaminoheptanedioate <=> L-Lysine + CO2 (R00451, EC 4.1.1.20). Catalysed by diaminopimelate decarboxylase: BBH88_10075.

[Gluconeogenesis, oxaloacetate => fructose-6P (module M00003, complete in this genome)]
Step 1: Oxaloacetate <=> Phosphoenolpyruvate. ATP + Oxaloacetate <=> ADP + Phosphoenolpyruvate + CO2 (R00341, EC 4.1.1.49). Catalysed by phosphoenolpyruvate carboxykinase (ATP): BBH88_14920.
Step 2: Phosphoenolpyruvate <=> 2-Phospho-D-glycerate. Reaction R00658 (BBH88_15505), as in step 9 of module M00001.
Step 3: 2-Phospho-D-glycerate <=> 3-Phospho-D-glycerate. Reaction R01518 (BBH88_05720, BBH88_15510, BBH88_03685), as in step 8 of module M00001.
Step 4: 3-Phospho-D-glycerate <=> 3-Phospho-D-glyceroyl phosphate. Reaction R01512 (BBH88_15520), as in step 7 of module M00001.
Step 5: 3-Phospho-D-glyceroyl phosphate <=> D-Glyceraldehyde 3-phosphate. Reaction R01061 (BBH88_15525, BBH88_14290), as in step 6 of module M00001. Alternatively: Reaction R01063 (BBH88_14290), as in step 6 of module M00001.
Step 6: D-Glyceraldehyde 3-phosphate <=> Glycerone phosphate. Reaction R01015 (BBH88_15515), as in step 5 of module M00001.
Step 7: Glycerone phosphate + D-Glyceraldehyde 3-phosphate <=> D-Fructose 1,6-bisphosphate. Reaction R01068 (BBH88_17220, BBH88_06840), as in step 4 of module M00001.
Step 8: D-Fructose 1,6-bisphosphate <=> D-Fructose 6-phosphate. D-Fructose 1,6-bisphosphate + H2O <=> D-Fructose 6-phosphate + Orthophosphate (R00762, EC 3.1.3.11). Catalysed by fructose-1,6-bisphosphatase II: BBH88_06855; fructose-1,6-bisphosphatase III: BBH88_12695.

[Menaquinone biosynthesis, chorismate (+ polyprenyl-PP) => menaquinol (module M00116, complete in this genome)]
Step 1: Chorismate <=> Isochorismate (R01717, EC 5.4.4.2). Catalysed by menaquinone-specific isochorismate synthase: BBH88_14985.
Step 2: Isochorismate <=> 2-Succinyl-5-enolpyruvyl-6-hydroxy-3-cyclohexene-1-carboxylate. Isochorismate + 2-Oxoglutarate <=> 2-Succinyl-5-enolpyruvyl-6-hydroxy-3-cyclohexene-1-carboxylate + CO2 (R08165, EC 2.2.1.9). Catalysed by 2-succinyl-5-enolpyruvyl-6-hydroxy-3-cyclohexene-1-carboxylate synthase: BBH88_14980.
Step 3: 2-Succinyl-5-enolpyruvyl-6-hydroxy-3-cyclohexene-1-carboxylate <=> (1R,6R)-6-Hydroxy-2-succinylcyclohexa-2,4-diene-1-carboxylate. 2-Succinyl-5-enolpyruvyl-6-hydroxy-3-cyclohexene-1-carboxylate <=> (1R,6R)-6-Hydroxy-2-succinylcyclohexa-2,4-diene-1-carboxylate + Pyruvate (R08166, EC 4.2.99.20). Catalysed by 2-succinyl-6-hydroxy-2,4-cyclohexadiene-1-carboxylate synthase: BBH88_14975.
Step 4: (1R,6R)-6-Hydroxy-2-succinylcyclohexa-2,4-diene-1-carboxylate <=> 2-Succinylbenzoate. 2-Succinylbenzoate + H2O <=> (1R,6R)-6-Hydroxy-2-succinylcyclohexa-2,4-diene-1-carboxylate (R04031, EC 4.2.1.113). Catalysed by o-succinylbenzoate synthase: BBH88_14960.
Step 5: 2-Succinylbenzoate <=> 2-Succinylbenzoyl-CoA. ATP + 2-Succinylbenzoate + CoA <=> AMP + Diphosphate + 2-Succinylbenzoyl-CoA (R04030, EC 6.2.1.26). Catalysed by o-succinylbenzoate---CoA ligase: BBH88_14965.
Step 6: 2-Succinylbenzoyl-CoA <=> 1,4-Dihydroxy-2-naphthoyl-CoA. 2-Succinylbenzoyl-CoA <=> 1,4-Dihydroxy-2-naphthoyl-CoA + H2O (R07263, EC 4.1.3.36). Catalysed by naphthoate synthase: BBH88_14970.
Step 7: 1,4-Dihydroxy-2-naphthoyl-CoA <=> 1,4-Dihydroxy-2-naphthoate. 1,4-Dihydroxy-2-naphthoyl-CoA + H2O <=> 1,4-Dihydroxy-2-naphthoate + CoA (R07262, EC 3.1.2.28). Catalysed by 1,4-dihydroxy-2-naphthoyl-CoA hydrolase: BBH88_01355.
Step 8: 1,4-Dihydroxy-2-naphthoate + all-trans-Polyprenyl diphosphate <=> Demethylmenaquinol. all-trans-Polyprenyl diphosphate + 1,4-Dihydroxy-2-naphthoate <=> Demethylmenaquinol + Diphosphate + CO2 (R10757, EC 2.5.1.74). Catalysed by 1,4-dihydroxy-2-naphthoate polyprenyltransferase: BBH88_14990.
Step 9: Demethylmenaquinol <=> Menaquinol. Demethylmenaquinol + S-Adenosyl-L-methionine <=> Menaquinol + S-Adenosyl-L-homocysteine (R09736, EC 2.1.1.163). Catalysed by demethylmenaquinone methyltransferase / 2-methoxy-6-polyprenyl-1,4-benzoquinol methylase: BBH88_10255.

[Methionine biosynthesis, aspartate => homoserine => methionine (module M00017, complete in this genome)]
Step 1: L-Aspartate <=> 4-Phospho-L-aspartate. Reaction R00480 (BBH88_08165, BBH88_14100), as in step 1 of module M00525.
Step 2: 4-Phospho-L-aspartate <=> L-Aspartate 4-semialdehyde. Reaction R02291 (BBH88_09725), as in step 2 of module M00525.
Step 3: L-Aspartate 4-semialdehyde <=> L-Homoserine. L-Homoserine + NAD+ <=> L-Aspartate 4-semialdehyde + NADH + H+ (R01773, EC 1.1.1.3). Catalysed by homoserine dehydrogenase: BBH88_08170, BBH88_16730. Alternatively: L-Homoserine + NADP+ <=> L-Aspartate 4-semialdehyde + NADPH + H+ (R01775, EC 1.1.1.3). Catalysed by homoserine dehydrogenase: BBH88_08170, BBH88_16730.
Step 4: L-Homoserine <=> O-Succinyl-L-homoserine. Succinyl-CoA + L-Homoserine <=> CoA + O-Succinyl-L-homoserine (R01777, EC 2.3.1.46). Catalysed by homoserine O-acetyltransferase/O-succinyltransferase: BBH88_06280.
Step 5: O-Succinyl-L-homoserine <=> L-Cystathionine. O-Succinyl-L-homoserine + L-Cysteine <=> L-Cystathionine + Succinate (R03260, EC 2.5.1.48). Catalysed by cystathionine gamma-synthase: BBH88_08065, BBH88_16740.
Step 6: From the product of step 3: L-Homoserine <=> O-Phospho-L-homoserine. ATP + L-Homoserine <=> ADP + O-Phospho-L-homoserine (R01771, EC 2.7.1.39). Catalysed by homoserine kinase: BBH88_08180.
Step 7: O-Phospho-L-homoserine <=> L-Cystathionine. Reaction R13363. No gene is listed for this step.
Step 8: L-Cystathionine <=> L-Homocysteine. L-Cystathionine + H2O <=> L-Homocysteine + Ammonia + Pyruvate (R01286, EC 4.4.1.13). Catalysed by cysteine-S-conjugate beta-lyase: BBH88_08060; cysteine-S-conjugate beta-lyase: BBH88_04610, BBH88_05635.
Step 9: L-Homocysteine <=> L-Methionine. 5-Methyltetrahydrofolate + L-Homocysteine <=> Tetrahydrofolate + L-Methionine (R00946, EC 2.1.1.13). Catalysed by 5-methyltetrahydrofolate--homocysteine methyltransferase: BBH88_18235; methionine synthase / methylenetetrahydrofolate reductase (NADH): BBH88_18240.

[C5 isoprenoid biosynthesis, non-mevalonate pathway (module M00096, complete in this genome)]
Step 1: D-Glyceraldehyde 3-phosphate + Pyruvate <=> 1-Deoxy-D-xylulose 5-phosphate. Pyruvate + D-Glyceraldehyde 3-phosphate <=> 1-Deoxy-D-xylulose 5-phosphate + CO2 (R05636, EC 2.2.1.7). Catalysed by 1-deoxy-D-xylulose-5-phosphate synthase: BBH88_12995.
Step 2: 1-Deoxy-D-xylulose 5-phosphate <=> 2-C-Methyl-D-erythritol 4-phosphate. 2-C-Methyl-D-erythritol 4-phosphate + NADP+ <=> 1-Deoxy-D-xylulose 5-phosphate + NADPH + H+ (R05688, EC 1.1.1.267). Catalysed by 1-deoxy-D-xylulose-5-phosphate reductoisomerase: BBH88_09645.
Step 3: 2-C-Methyl-D-erythritol 4-phosphate <=> 4-(Cytidine 5'-diphospho)-2-C-methyl-D-erythritol. 2-C-Methyl-D-erythritol 4-phosphate + CTP <=> 4-(Cytidine 5'-diphospho)-2-C-methyl-D-erythritol + Diphosphate (R05633, EC 2.7.7.60). Catalysed by 2-C-methyl-D-erythritol 4-phosphate cytidylyltransferase: BBH88_02550.
Step 4: 4-(Cytidine 5'-diphospho)-2-C-methyl-D-erythritol <=> 2-Phospho-4-(cytidine 5'-diphospho)-2-C-methyl-D-erythritol. 4-(Cytidine 5'-diphospho)-2-C-methyl-D-erythritol + ATP <=> 2-Phospho-4-(cytidine 5'-diphospho)-2-C-methyl-D-erythritol + ADP (R05634, EC 2.7.1.148). Catalysed by 4-diphosphocytidyl-2-C-methyl-D-erythritol kinase: BBH88_02840.
Step 5: 2-Phospho-4-(cytidine 5'-diphospho)-2-C-methyl-D-erythritol <=> 2-C-Methyl-D-erythritol 2,4-cyclodiphosphate. 2-Phospho-4-(cytidine 5'-diphospho)-2-C-methyl-D-erythritol <=> 2-C-Methyl-D-erythritol 2,4-cyclodiphosphate + CMP (R05637, EC 4.6.1.12). Catalysed by 2-C-methyl-D-erythritol 2,4-cyclodiphosphate synthase: BBH88_02545.
Step 6: 2-C-Methyl-D-erythritol 2,4-cyclodiphosphate <=> 1-Hydroxy-2-methyl-2-butenyl 4-diphosphate. 2-C-Methyl-D-erythritol 2,4-cyclodiphosphate + 2 Reduced ferredoxin <=> 1-Hydroxy-2-methyl-2-butenyl 4-diphosphate + H2O + 2 Oxidized ferredoxin (R08689, EC 1.17.7.1). Catalysed by (E)-4-hydroxy-3-methylbut-2-enyl-diphosphate synthase: BBH88_13210. Alternatively: 1-Hydroxy-2-methyl-2-butenyl 4-diphosphate + H2O + Oxidized flavodoxin <=> 2-C-Methyl-D-erythritol 2,4-cyclodiphosphate + Reduced flavodoxin (R10859, EC 1.17.7.3). Catalysed by (E)-4-hydroxy-3-methylbut-2-enyl-diphosphate synthase: BBH88_13210.
Step 7: 1-Hydroxy-2-methyl-2-butenyl 4-diphosphate <=> Isopentenyl diphosphate. 1-Hydroxy-2-methyl-2-butenyl 4-diphosphate + 2 Reduced ferredoxin + 2 H+ <=> Isopentenyl diphosphate + 2 Oxidized ferredoxin + H2O (R05884, EC 1.17.7.4). Catalysed by 4-hydroxy-3-methylbut-2-en-1-yl diphosphate reductase: BBH88_13245.
Step 8: Isopentenyl diphosphate <=> Dimethylallyl diphosphate (R01123, EC 5.3.3.2). Catalysed by isopentenyl-diphosphate Delta-isomerase: BBH88_10205.

[Heme biosynthesis, bacteria, glutamyl-tRNA => coproporphyrin III => heme (module M00926, complete in this genome)]
Step 1: L-Glutamyl-tRNA(Glu) <=> (S)-4-Amino-5-oxopentanoate. L-Glutamyl-tRNA(Glu) + NADPH + H+ <=> (S)-4-Amino-5-oxopentanoate + tRNA(Glu) + NADP+ (R04109, EC 1.2.1.70). Catalysed by glutamyl-tRNA reductase: BBH88_14020.
Step 2: (S)-4-Amino-5-oxopentanoate <=> 5-Aminolevulinate. 5-Aminolevulinate <=> (S)-4-Amino-5-oxopentanoate (R02272, EC 5.4.3.8). Catalysed by glutamate-1-semialdehyde 2,1-aminomutase: BBH88_13995, BBH88_16210.
Step 3: 5-Aminolevulinate <=> Porphobilinogen. 2 5-Aminolevulinate <=> Porphobilinogen + 2 H2O (R00036, EC 4.2.1.24). Catalysed by porphobilinogen synthase: BBH88_14000.
Step 4: Porphobilinogen <=> Hydroxymethylbilane. 4 Porphobilinogen + H2O <=> Hydroxymethylbilane + 4 Ammonia (R00084, EC 2.5.1.61). Catalysed by hydroxymethylbilane synthase: BBH88_14010.
Step 5: Hydroxymethylbilane <=> Uroporphyrinogen III. Hydroxymethylbilane <=> Uroporphyrinogen III + H2O (R03165, EC 4.2.1.75). Catalysed by uroporphyrinogen-III synthase: BBH88_14005.
Step 6: Uroporphyrinogen III <=> Coproporphyrinogen III. Uroporphyrinogen III <=> Coproporphyrinogen III + 4 CO2 (R03197, EC 4.1.1.37). Catalysed by uroporphyrinogen decarboxylase: BBH88_15770.
Step 7: Coproporphyrinogen III <=> Coproporphyrin III. Coproporphyrinogen III + 3 Oxygen <=> Coproporphyrin III + 3 Hydrogen peroxide (R04178, EC 1.3.3.15). Catalysed by protoporphyrinogen/coproporphyrinogen III oxidase: BBH88_01370, BBH88_15760.
Step 8: Coproporphyrin III <=> Fe-coproporphyrin III. Fe-coproporphyrin III + 2 H+ <=> Coproporphyrin III + Fe2+ (R11329, EC 4.99.1.9). Catalysed by protoporphyrin/coproporphyrin ferrochelatase: BBH88_15765.
Step 9: Fe-coproporphyrin III <=> Heme. Fe-coproporphyrin III + 2 Hydrogen peroxide <=> Heme + 2 CO2 + 4 H2O (R11522, EC 1.3.98.5). Catalysed by hydrogen peroxide-dependent heme synthase: BBH88_06660.

[Deoxyribonucleotide biosynthesis, ADP/GDP/CDP/UDP => dATP/dGTP/dCTP/dUTP (module M00053, complete in this genome)]
Step 1: ADP <=> dADP. dADP + Thioredoxin disulfide + H2O <=> Thioredoxin + ADP (R02017, EC 1.17.4.1). Catalysed by ribonucleoside-diphosphate reductase alpha chain: BBH88_04170, BBH88_13055; ribonucleoside-diphosphate reductase beta chain: BBH88_04175.
Step 2: dADP <=> dATP. ATP + dADP <=> ADP + dATP (R01137, EC 2.7.4.6). Catalysed by nucleoside-diphosphate kinase: BBH88_10265.
Step 3: New starting compound: GDP <=> dGDP. dGDP + Thioredoxin disulfide + H2O <=> GDP + Thioredoxin (R02019, EC 1.17.4.1). Catalysed by ribonucleoside-diphosphate reductase alpha chain: BBH88_04170, BBH88_13055; ribonucleoside-diphosphate reductase beta chain: BBH88_04175.
Step 4: dGDP <=> dGTP. ATP + dGDP <=> ADP + dGTP (R01857, EC 2.7.4.6). Catalysed by nucleoside-diphosphate kinase: BBH88_10265.
Step 5: New starting compound: CDP <=> dCDP. dCDP + Thioredoxin disulfide + H2O <=> Thioredoxin + CDP (R02024, EC 1.17.4.1). Catalysed by ribonucleoside-diphosphate reductase alpha chain: BBH88_04170, BBH88_13055; ribonucleoside-diphosphate reductase beta chain: BBH88_04175.
Step 6: dCDP <=> dCTP. ATP + dCDP <=> ADP + dCTP (R02326, EC 2.7.4.6). Catalysed by nucleoside-diphosphate kinase: BBH88_10265.
Step 7: New starting compound: UDP <=> dUDP. dUDP + Thioredoxin disulfide + H2O <=> Thioredoxin + UDP (R02018, EC 1.17.4.1). Catalysed by ribonucleoside-diphosphate reductase alpha chain: BBH88_04170, BBH88_13055; ribonucleoside-diphosphate reductase beta chain: BBH88_04175.
Step 8: dUDP <=> dUTP. ATP + dUDP <=> ADP + dUTP (R02331, EC 2.7.4.6). Catalysed by nucleoside-diphosphate kinase: BBH88_10265.

[PreQ1 biosynthesis, GTP => 7-Aminomethyl-7-deazaguanine (module M00988, complete in this genome)]
Step 1: GTP <=> Formamidopyrimidine nucleoside triphosphate. Reaction R00428 (BBH88_10240, BBH88_04080), as in step 1 of module M00126.
Step 2: Formamidopyrimidine nucleoside triphosphate <=> 2,5-Diaminopyrimidine nucleoside triphosphate. Reaction R05046 (BBH88_10240, BBH88_04080), as in step 2 of module M00126.
Step 3: 2,5-Diaminopyrimidine nucleoside triphosphate <=> 2,5-Diamino-6-(5'-triphosphoryl-3',4'-trihydroxy-2'-oxopentyl)-amino-4-oxopyrimidine. Reaction R05048 (BBH88_10240, BBH88_04080), as in step 3 of module M00126.
Step 4: 2,5-Diamino-6-(5'-triphosphoryl-3',4'-trihydroxy-2'-oxopentyl)-amino-4-oxopyrimidine <=> 7,8-Dihydroneopterin 3'-triphosphate. Reaction R04639 (BBH88_10240, BBH88_04080), as in step 4 of module M00126.
Step 5: 7,8-Dihydroneopterin 3'-triphosphate <=> 6-Carboxy-5,6,7,8-tetrahydropterin. 7,8-Dihydroneopterin 3'-triphosphate + H2O <=> 6-Carboxy-5,6,7,8-tetrahydropterin + Acetaldehyde + Triphosphate (R09959, EC 4.1.2.50). Catalysed by 6-pyruvoyltetrahydropterin/6-carboxytetrahydropterin synthase: BBH88_14435.
Step 6: 6-Carboxy-5,6,7,8-tetrahydropterin <=> 7-Carboxy-7-carbaguanine. 6-Carboxy-5,6,7,8-tetrahydropterin <=> 7-Carboxy-7-carbaguanine + Ammonia (R10002, EC 4.3.99.3). Catalysed by 7-carboxy-7-deazaguanine synthase: BBH88_14440.
Step 7: 7-Carboxy-7-carbaguanine <=> 7-Cyano-7-carbaguanine. 2 ATP + Ammonia + 7-Carboxy-7-carbaguanine <=> 2 AMP + 2 Diphosphate + 7-Cyano-7-carbaguanine (R09978, EC 6.3.4.20). Catalysed by 7-cyano-7-deazaguanine synthase: BBH88_14430.
Step 8: 7-Cyano-7-carbaguanine <=> 7-Aminomethyl-7-carbaguanine. 7-Aminomethyl-7-carbaguanine + 2 NADP+ <=> 7-Cyano-7-carbaguanine + 2 NADPH + 2 H+ (R07605, EC 1.7.1.13). Catalysed by 7-cyano-7-deazaguanine reductase: BBH88_01620.

[Shikimate pathway, phosphoenolpyruvate + erythrose-4P => chorismate (module M00022, complete in this genome)]
Step 1: Phosphoenolpyruvate + D-Erythrose 4-phosphate <=> 2-Dehydro-3-deoxy-D-arabino-heptonate 7-phosphate. Phosphoenolpyruvate + D-Erythrose 4-phosphate + H2O <=> 2-Dehydro-3-deoxy-D-arabino-heptonate 7-phosphate + Orthophosphate (R01826, EC 2.5.1.54). Catalysed by 3-deoxy-7-phosphoheptulonate synthase / chorismate mutase: BBH88_14590.
Step 2: 2-Dehydro-3-deoxy-D-arabino-heptonate 7-phosphate <=> 3-Dehydroquinate. 2-Dehydro-3-deoxy-D-arabino-heptonate 7-phosphate <=> 3-Dehydroquinate + Orthophosphate (R03083, EC 4.2.3.4). Catalysed by 3-dehydroquinate synthase: BBH88_10275.
Step 3: 3-Dehydroquinate <=> 3-Dehydroshikimate. 3-Dehydroquinate <=> 3-Dehydroshikimate + H2O (R03084, EC 4.2.1.10). Catalysed by 3-dehydroquinate dehydratase II: BBH88_13050.
Step 4: 3-Dehydroshikimate <=> Shikimate. Shikimate + NADP+ <=> 3-Dehydroshikimate + NADPH + H+ (R02413, EC 1.1.1.25). Catalysed by shikimate dehydrogenase: BBH88_13610.
Step 5: Shikimate <=> Shikimate 3-phosphate. ATP + Shikimate <=> ADP + Shikimate 3-phosphate (R02412, EC 2.7.1.71). Catalysed by shikimate kinase: BBH88_01270, BBH88_13085.
Step 6: Shikimate 3-phosphate <=> 5-O-(1-Carboxyvinyl)-3-phosphoshikimate. Phosphoenolpyruvate + Shikimate 3-phosphate <=> Orthophosphate + 5-O-(1-Carboxyvinyl)-3-phosphoshikimate (R03460, EC 2.5.1.19). Catalysed by 3-phosphoshikimate 1-carboxyvinyltransferase: BBH88_10290.
Step 7: 5-O-(1-Carboxyvinyl)-3-phosphoshikimate <=> Chorismate. 5-O-(1-Carboxyvinyl)-3-phosphoshikimate <=> Chorismate + Orthophosphate (R01714, EC 4.2.3.5). Catalysed by chorismate synthase: BBH88_10270.

[NAD biosynthesis, aspartate => quinolinate => NAD (module M00115, complete in this genome)]
Step 1: L-Aspartate <=> Iminoaspartate. L-Aspartate + Oxygen <=> Iminoaspartate + Hydrogen peroxide (R00481, EC 1.4.3.16). Catalysed by L-aspartate oxidase: BBH88_07820. Alternatively: L-Aspartate + NAD+ <=> Iminoaspartate + NADH + H+ (R07410, EC 1.4.1.21). Catalysed by aspartate dehydrogenase: BBH88_17535. Alternatively: L-Aspartate + NADP+ <=> Iminoaspartate + NADPH + H+ (R07407, EC 1.4.1.21). Catalysed by aspartate dehydrogenase: BBH88_17535.
Step 2: Iminoaspartate <=> Quinolinate. Quinolinate + 2 H2O + Orthophosphate <=> Iminoaspartate + Glycerone phosphate (R04292, EC 2.5.1.72). Catalysed by quinolinate synthase: BBH88_07810.
Step 3: Quinolinate <=> Nicotinate D-ribonucleotide. Nicotinate D-ribonucleotide + Diphosphate + CO2 <=> Quinolinate + 5-Phospho-alpha-D-ribose 1-diphosphate (R03348, EC 2.4.2.19). Catalysed by nicotinate-nucleotide pyrophosphorylase (carboxylating): BBH88_07815.
Step 4: Nicotinate D-ribonucleotide <=> Deamino-NAD+. ATP + Nicotinate D-ribonucleotide <=> Diphosphate + Deamino-NAD+ (R03005, EC 2.7.7.18). Catalysed by nicotinate-nucleotide adenylyltransferase: BBH88_13600.
Step 5: Deamino-NAD+ <=> NAD+. ATP + Deamino-NAD+ + Ammonia <=> AMP + Diphosphate + NAD+ (R00189, EC 6.3.1.5). Catalysed by NAD+ synthase: BBH88_16650.

[UDP-MurNAc biosynthesis, Fru-6P => UDP-MurNAc (module M00995, complete in this genome)]
Step 1: D-Fructose 6-phosphate <=> D-Glucosamine 6-phosphate. L-Glutamine + D-Fructose 6-phosphate <=> L-Glutamate + D-Glucosamine 6-phosphate (R00768, EC 2.6.1.16). Catalysed by glutamine---fructose-6-phosphate transaminase (isomerizing): BBH88_02080.
Step 2: D-Glucosamine 6-phosphate <=> alpha-D-Glucosamine 1-phosphate. alpha-D-Glucosamine 1-phosphate <=> D-Glucosamine 6-phosphate (R02060, EC 5.4.2.10). Catalysed by phosphoglucosamine mutase: BBH88_02090.
Step 3: alpha-D-Glucosamine 1-phosphate <=> N-Acetyl-alpha-D-glucosamine 1-phosphate. Acetyl-CoA + alpha-D-Glucosamine 1-phosphate <=> CoA + N-Acetyl-alpha-D-glucosamine 1-phosphate (R05332, EC 2.3.1.157). Catalysed by bifunctional UDP-N-acetylglucosamine pyrophosphorylase / glucosamine-1-phosphate N-acetyltransferase: BBH88_02820.
Step 4: N-Acetyl-alpha-D-glucosamine 1-phosphate <=> UDP-N-acetyl-alpha-D-glucosamine. UTP + N-Acetyl-alpha-D-glucosamine 1-phosphate <=> Diphosphate + UDP-N-acetyl-alpha-D-glucosamine (R00416, EC 2.7.7.23). Catalysed by bifunctional UDP-N-acetylglucosamine pyrophosphorylase / glucosamine-1-phosphate N-acetyltransferase: BBH88_02820.
Step 5: UDP-N-acetyl-alpha-D-glucosamine <=> UDP-N-acetyl-3-(1-carboxyvinyl)-D-glucosamine. Phosphoenolpyruvate + UDP-N-acetyl-alpha-D-glucosamine <=> UDP-N-acetyl-3-(1-carboxyvinyl)-D-glucosamine + Orthophosphate (R00660, EC 2.5.1.7). Catalysed by UDP-N-acetylglucosamine 1-carboxyvinyltransferase: BBH88_06850, BBH88_06985.
Step 6: UDP-N-acetyl-3-(1-carboxyvinyl)-D-glucosamine <=> UDP-N-acetylmuramate. UDP-N-acetylmuramate + NAD+ <=> UDP-N-acetyl-3-(1-carboxyvinyl)-D-glucosamine + NADH + H+ (R03191, EC 1.3.1.98). Catalysed by UDP-N-acetylmuramate dehydrogenase: BBH88_00455. Alternatively: UDP-N-acetylmuramate + NADP+ <=> UDP-N-acetyl-3-(1-carboxyvinyl)-D-glucosamine + NADPH + H+ (R03192, EC 1.3.1.98). Catalysed by UDP-N-acetylmuramate dehydrogenase: BBH88_00455.

[Cysteine biosynthesis, methionine => cysteine (module M00609, complete in this genome)]
Step 1: L-Methionine <=> S-Adenosyl-L-methionine. Reaction R00177 (BBH88_14915), as in step 1 of module M00034.
Step 2: S-Adenosyl-L-methionine <=> S-Adenosyl-L-homocysteine (R10404, EC 2.1.1.-). Catalysed by putative AdoMet-dependent methyltransferase: BBH88_06540.
Step 3: S-Adenosyl-L-homocysteine <=> S-Ribosyl-L-homocysteine. S-Adenosyl-L-homocysteine + H2O <=> S-Ribosyl-L-homocysteine + Adenine (R00194, EC 3.2.2.9). Catalysed by adenosylhomocysteine nucleosidase: BBH88_13635, BBH88_14880, BBH88_17245.
Step 4: S-Ribosyl-L-homocysteine <=> L-Homocysteine. S-Ribosyl-L-homocysteine <=> (S)-4,5-Dihydroxypentane-2,3-dione + L-Homocysteine (R01291, EC 4.4.1.21). Catalysed by S-ribosylhomocysteine lyase: BBH88_06545.
Step 5: L-Homocysteine <=> L-Cystathionine. O-Acetyl-L-serine + L-Homocysteine <=> L-Cystathionine + Acetate (R10305, EC 2.5.1.134). Catalysed by cystathionine beta-synthase (O-acetyl-L-serine): BBH88_06550.
Step 6: L-Cystathionine <=> L-Cysteine. L-Cystathionine + H2O <=> L-Cysteine + Ammonia + 2-Oxobutanoate (R01001, EC 4.4.1.1). Catalysed by cystathionine gamma-lyase / homocysteine desulfhydrase: BBH88_06555.

[Guanine ribonucleotide biosynthesis, IMP => GDP,GTP (module M00050, complete in this genome)]
Step 1: IMP <=> Xanthosine 5'-phosphate. IMP + NAD+ + H2O <=> Xanthosine 5'-phosphate + NADH + H+ (R01130, EC 1.1.1.205). Catalysed by IMP dehydrogenase: BBH88_03030.
Step 2: Xanthosine 5'-phosphate <=> GMP. ATP + Xanthosine 5'-phosphate + Ammonia <=> AMP + Diphosphate + GMP (R01230, EC 6.3.5.2). Catalysed by GMP synthase (glutamine-hydrolysing): BBH88_16630. Alternatively: ATP + Xanthosine 5'-phosphate + L-Glutamine + H2O <=> AMP + Diphosphate + GMP + L-Glutamate (R01231, EC 6.3.5.2). Catalysed by GMP synthase (glutamine-hydrolysing): BBH88_16630.
